AGORA2 Streptococcus agalactiae MRI Z1 022: Nucleotide salvage pathway
Organism: Streptococcus agalactiae MRI Z1 022
3 reactions and 7 genes.

- Guanine + 5-Phospho-alpha-D-ribose 1-diphosphate → GMP + Diphosphate in the cytosol. Guanine Phosphoribosyltransferase (EC 2.4.2.22, 2.4.2.7, 2.4.2.8), encoded by hpt or SAG0140_RS116655.
- Hypoxanthine + 5-Phospho-alpha-D-ribose 1-diphosphate → IMP + Diphosphate in the cytosol. Hypoxanthine Phosphoribosyltransferase (Hypoxanthine) (EC 2.4.2.8), encoded by hpt or SAG0140_RS116655.
- 5-Phospho-alpha-D-ribose 1-diphosphate + uracil → Diphosphate + UMP in the cytosol. uracil phosphoribosyltransferase (EC 2.4.2.9), encoded by SAG0140_RS119260 and (upp or SAG0140_RS118540 or WP_000156043.1 or SAG0140_RS119260 or WP_000103845.1).

Genes: hpt, SAG0140_RS116655, SAG0140_RS119260, upp, SAG0140_RS118540, WP_000156043.1, WP_000103845.1